One subsystem of Generic genome-scale metabolic model of Homo sapiens (QuantitativeBiology/ai-hackathon-humangem), a genome-scale metabolic model of Homo sapiens: 251 reactions and 6 genes.

reaction | equation | compartment | EC | gene rule | PMID
Hydrolysis of Alanylalanine | H2O + D-alanyl-D-alanine => 2 alanine | cytosol | 3.4.13.18 | CNDP2 | 6993048, 4652039, 4919261, 20178671, 12473676
Hydrolysis of Glycylycine | H2O + Glycyl-Glycine => 2 glycine | cytosol | 3.4.13.- | CNDP2 or CNDP1 | 6993048, 4652039, 4919261, 20178671, 12473676
Hydrolysis of Glycylsarcosine | H2O + Glycylsarcosine => glycine + sarcosine | cytosol | 3.4.14.9 | TPP1 | 6746633, 4778946, 7171621, 3293467
Hydrolysis of Leucylleucine | H2O + Leucylleucine => 2 leucine | cytosol | 3.4.11.- | LAP3 | 1908238, 1931152
Hydrolysis of Glycylproline | H2O + L-Prolinylglycine => glycine + proline | cytosol | 3.4.13.9 | PEPD | 15552267
Hydrolysis of Leucylglycine | H2O + Leucyl-Glycine => glycine + leucine | cytosol | - | - | -
Hydrolysis of AlaArgCys | 2 H2O + Alanyl-Arginyl-Cysteine => alanine + arginine + cysteine | cytosol | - | - | -
Hydrolysis of ArgAlaAla | arginine + D-alanyl-D-alanine => H2O + Arginyl-Alanyl-Alanine | cytosol | - | - | -
Hydrolysis of ArgGlyGly | arginine + Glycyl-Glycine => H2O + Arginyl-Glycyl-Glycine | cytosol | - | - | -
Hydrolysis of AlaArgGly | 2 H2O + Alanyl-Arginyl-Glycine => alanine + arginine + glycine | cytosol | - | - | -
Hydrolysis of AlaAsnLeu | 2 H2O + Alanyl-Asparaginyl-Leucine => alanine + asparagine + leucine | cytosol | - | - | -
Hydrolysis of AlaGlyLys | 2 H2O + Alanyl-Glycyl-Lysine => alanine + glycine + lysine | cytosol | - | - | -
Hydrolysis of AlaHisAla | 2 H2O + Alanyl-Histidyl-Alanine => 2 alanine + histidine | cytosol | - | - | -
Hydrolysis of AlaLysThr | 2 H2O + Alanyl-Lysine-Threonine => alanine + lysine + threonine | cytosol | - | - | -
Hydrolysis of ArgAlaPhe | 2 H2O + Arginyl-Alanine-Phenylalanine => alanine + arginine + phenylalanine | cytosol | - | - | -
Hydrolysis of ArgAlaThr | 2 H2O + Arginyl-Alanyl-Threonine => alanine + arginine + threonine | cytosol | - | - | -
Hydrolysis of ArgArg | H2O + Arginyl-Arginine => 2 arginine | cytosol | - | - | -
Hydrolysis of ArgArgLys | 2 H2O + Arginyl-Arginyl-Lysine => 2 arginine + lysine | cytosol | - | - | -
Hydrolysis of ArgArgMet | 2 H2O + Arginyl-Arginyl-Metheonine => 2 arginine + methionine | cytosol | - | - | -
Hydrolysis of ArgCysGly | 2 H2O + Arginyl-Cystinyl-Glycine => arginine + cysteine + glycine | cytosol | - | - | -
Hydrolysis of ArgCysSer | 2 H2O + Arginyl-Cystinyl-Serine => arginine + cysteine + serine | cytosol | - | - | -
Hydrolysis of ArgGluGlu | 2 H2O + Arginyl-Glutamyl-Glutamate => arginine + 2 glutamate | cytosol | - | - | -
Hydrolysis of ArgGluPro | 2 H2O + Arginyl-Glutamyl-Proline => arginine + glutamate + proline | cytosol | - | - | -
Hydrolysis of ArgHisThr | 2 H2O + Arginyl-Histidyl-Threonine => arginine + histidine + threonine | cytosol | - | - | -
Hydrolysis of ArgLeuPhe | 2 H2O + Arginyl-Leucyl-Phenylalanine => arginine + leucine + phenylalanine | cytosol | - | - | -
Hydrolysis of ArgLysAsp | 2 H2O + Arginyl-Lysyl-Aspartate => arginine + aspartate + lysine | cytosol | - | - | -
Hydrolysis of ArgPheArg | 2 H2O + Arginyl-Phenylalanine-Arginine => 2 arginine + phenylalanine | cytosol | - | - | -
Hydrolysis of ArgProMet | 2 H2O + Arginyl-Prolyl-Methionine => arginine + methionine + proline | cytosol | - | - | -
Hydrolysis of ArgProThr | 2 H2O + Arginyl-Prolyl-Threonine => arginine + proline + threonine | cytosol | - | - | -
Hydrolysis of ArgSerSer | 2 H2O + Arginyl-Seryl-Serine => arginine + 2 serine | cytosol | - | - | -
Hydrolysis of ArgTyrVal | 2 H2O + Arginyl-Tyrosyl-Valine => arginine + tyrosine + valine | cytosol | - | - | -
Hydrolysis of ArgValCys | 2 H2O + Arginyl-Valyl-Cysteine => arginine + cysteine + valine | cytosol | - | - | -
Hydrolysis of ArgValTrp | 2 H2O + Arginyl-Valyl-Tryptophan => arginine + tryptophan + valine | cytosol | - | - | -
Hydrolysis of TrpGlyLeu | tryptophan + Glycylleucine => H2O + Tryptophanyl-Glycyl-Leucine | cytosol | - | - | -
Hydrolysis of TrpGlyPhe | tryptophan + Glycyl-Phenylalanine => H2O + Tryptophanyl-Glycyl-Phenylalanine | cytosol | - | - | -
Hydrolysis of TrpProGly | tryptophan + L-Prolinylglycine => H2O + Tryptophanyl-Prolyl-Glycine | cytosol | - | - | -
Hydrolysis of AsnAsnArg | 2 H2O + Asparaginyl-Asparaginyl-Arginine => arginine + 2 asparagine | cytosol | - | - | -
Hydrolysis of AsnCysCys | 2 H2O + Asparaginyl-Cysteinyl-Cysteine => asparagine + 2 cysteine | cytosol | - | - | -
Hydrolysis of AsnMetPro | 2 H2O + Asparaginyl-Methionyl-Proline => asparagine + methionine + proline | cytosol | - | - | -
Hydrolysis of AsnPheAsp | 2 H2O + Asparaginyl-Phenylalanyl-Aspartate => asparagine + aspartate + phenylalanine | cytosol | - | - | -
Hydrolysis of AsnPheCys | 2 H2O + Asparaginyl-Phenylalanyl-Cysteine => asparagine + cysteine + phenylalanine | cytosol | - | - | -
Hydrolysis of AsnTyrGly | 2 H2O + Asparaginyl-Tyrosyl-Glycine => asparagine + glycine + tyrosine | cytosol | - | - | -
Hydrolysis of AsnTyrPhe | 2 H2O + Asparaginyl-Tyrosyl-Phenylalanine => asparagine + phenylalanine + tyrosine | cytosol | - | - | -
Hydrolysis of AsnTyrThr | 2 H2O + Asparaginyl-Tyrosyl-Threonine => asparagine + threonine + tyrosine | cytosol | - | - | -
Hydrolysis of AspAlaArg | 2 H2O + Aspartyl-Alanyl-Arginine => alanine + arginine + aspartate | cytosol | - | - | -
Hydrolysis of AspAsnGlu | 2 H2O + Aspartyl-Asparaginyl-Glutamate => asparagine + aspartate + glutamate | cytosol | - | - | -
Hydrolysis of AspGlu | H2O + Aspartyl-Glutamate => aspartate + glutamate | cytosol | - | - | -
Hydrolysis of AspGluPro | 2 H2O + Aspartyl-Glutamyl-Proline => aspartate + glutamate + proline | cytosol | - | - | -
Hydrolysis of AspGluTrp | 2 H2O + Aspartyl-Glutamyl-Tryptophan => aspartate + glutamate + tryptophan | cytosol | - | - | -
Hydrolysis of AspHisCys | 2 H2O + Aspartyl-Histidyl-Cysteine => aspartate + cysteine + histidine | cytosol | - | - | -
Hydrolysis of AspHisPro | 2 H2O + Aspartyl-Histidyl-Proline => aspartate + histidine + proline | cytosol | - | - | -
Hydrolysis of AspLysGlu | 2 H2O + Aspartyl-Lysyl-Glutamate => aspartate + glutamate + lysine | cytosol | - | - | -
Hydrolysis of AspLysHis | 2 H2O + Aspartyl-Lysyl-Histidine => aspartate + histidine + lysine | cytosol | - | - | -
Hydrolysis of AspMetAsp | 2 H2O + Aspartyl-Methionyl-Aspartate => 2 aspartate + methionine | cytosol | - | - | -
Hydrolysis of AspProLys | 2 H2O + Aspartyl-Prolyl-Lysine => aspartate + lysine + proline | cytosol | - | - | -
Hydrolysis of AspValAsn | 2 H2O + Aspartyl-Valyl-Asparagine => asparagine + aspartate + valine | cytosol | - | - | -
Hydrolysis of CysAsnMet | 2 H2O + Cystyl-Asparaginyl-Methionine => asparagine + cysteine + methionine | cytosol | - | - | -
Hydrolysis of CysAspPhe | 2 H2O + Cystyl-Aspartyl-Phenylalanine => aspartate + cysteine + phenylalanine | cytosol | - | - | -
Hydrolysis of CysCys | H2O + Cystyl-Cysteine => 2 cysteine | cytosol | - | - | -
Hydrolysis of CysGlnMet | 2 H2O + Cystyl-Glutaminyl-Methionine => cysteine + glutamine + methionine | cytosol | - | - | -
Hydrolysis of CysGluHis | 2 H2O + Cystyl-Glutamyl-Histidine => cysteine + glutamate + histidine | cytosol | - | - | -
Hydrolysis of CysGluTrp | 2 H2O + Cystyl-Glutamyl-Tryptophan => cysteine + glutamate + tryptophan | cytosol | - | - | -
Hydrolysis of CysLeuThr | 2 H2O + Cystyl-Leucyl-Threonine => cysteine + leucine + threonine | cytosol | - | - | -
Hydrolysis of CysSerMet | 2 H2O + Cystyl-Seryl-Methionine => cysteine + methionine + serine | cytosol | - | - | -
Hydrolysis of CysTyrAsn | 2 H2O + Cystyl-Tyrosyl-Asparagine => asparagine + cysteine + tyrosine | cytosol | - | - | -
Hydrolysis of GlnAsnGln | 2 H2O + Glutaminyl-Asparaginyl-Glutamine => asparagine + 2 glutamine | cytosol | - | - | -
Hydrolysis of GlnHisHis | 2 H2O + Glutaminyl-Histidyl-Histidine => glutamine + 2 histidine | cytosol | - | - | -
Hydrolysis of GlnHisLys | 2 H2O + Glutaminyl-Histidyl-Lysine => glutamine + histidine + lysine | cytosol | - | - | -
Hydrolysis of GlnLysLys | 2 H2O + Glutaminyl-Lysyl-Lysine => glutamine + 2 lysine | cytosol | - | - | -
Hydrolysis of GlnLysTrp | 2 H2O + Glutaminyl-Lysyl-Tryptophan => glutamine + lysine + tryptophan | cytosol | - | - | -
Hydrolysis of GlnProGlu | 2 H2O + Glutaminyl-Prolyl-Glutamate => glutamate + glutamine + proline | cytosol | - | - | -
Hydrolysis of GlnTrpGlu | 2 H2O + Glutaminyl-Tryptophanyl-Glutamate => glutamate + glutamine + tryptophan | cytosol | - | - | -
Hydrolysis of GlnTyrLeu | 2 H2O + Glutaminyl-Tyrosyl-Leucine => glutamine + leucine + tyrosine | cytosol | - | - | -
Hydrolysis of GluArgLeu | 2 H2O + Glutamyl-Arginyl-Leucine => arginine + glutamate + leucine | cytosol | - | - | -
Hydrolysis of GluAsnLeu | 2 H2O + Glutamyl-Asparaginyl-Leucine => asparagine + glutamate + leucine | cytosol | - | - | -
Hydrolysis of GluGlu | H2O + Glutamyl-Glutamate => 2 glutamate | cytosol | - | - | -
Hydrolysis of GluIleLys | 2 H2O + Glutamyl-Isoleucyl-Lysine => glutamate + isoleucine + lysine | cytosol | - | - | -
Hydrolysis of GluLeu | H2O + Glutamyl-Leucine => glutamate + leucine | cytosol | - | - | -
Hydrolysis of GluMet | H2O + Glutamyl-Methionine => glutamate + methionine | cytosol | - | - | -
Hydrolysis of GluMetHis | 2 H2O + Glutamyl-Methioninyl-Histidine => glutamate + histidine + methionine | cytosol | - | - | -
Hydrolysis of GluThr | H2O + Glutamyl-Threonine => glutamate + threonine | cytosol | - | - | -
Hydrolysis of GluThrLys | 2 H2O + Glutamyl-Threonyl-Lysine => glutamate + lysine + threonine | cytosol | - | - | -
Hydrolysis of GluTrpAla | 2 H2O + Glutamyl-Tryptophanyl-Alanine => alanine + glutamate + tryptophan | cytosol | - | - | -
Hydrolysis of GlyHisAsn | 2 H2O + Glycyl-Histidyl-Asparagine => asparagine + glycine + histidine | cytosol | - | - | -
Hydrolysis of GlyHisLys | 2 H2O + Glycyl-Histidyl-Lysine => glycine + histidine + lysine | cytosol | - | - | -
Hydrolysis of GlyLysCys | 2 H2O + Glycyl-Lysyl-Cysteine => cysteine + glycine + lysine | cytosol | - | - | -
Hydrolysis of GlyLysPhe | 2 H2O + Glycyl-Lysyl-Phenylalanine => glycine + lysine + phenylalanine | cytosol | - | - | -
Hydrolysis of GlyTyrLys | 2 H2O + Glycyl-Tyrosyl-Lysine => glycine + lysine + tyrosine | cytosol | - | - | -
Hydrolysis of GlyValHis | 2 H2O + Glycyl-Valyl-Histidine => glycine + histidine + valine | cytosol | - | - | -
Hydrolysis of HisArgCys | 2 H2O + Histidyl-Arginyl-Cysteine => arginine + cysteine + histidine | cytosol | - | - | -
Hydrolysis of HisArgSer | 2 H2O + Histidyl-Arginyl-Serine => arginine + histidine + serine | cytosol | - | - | -
Hydrolysis of HisAsp | H2O + Histidyl-Aspartate => aspartate + histidine | cytosol | - | - | -
Hydrolysis of HisCysCys | 2 H2O + Histidyl-Cystyl-Cysteine => 2 cysteine + histidine | cytosol | - | - | -
Hydrolysis of HisGlnAla | 2 H2O + Histidyl-Glutaminyl-Alanine => alanine + glutamine + histidine | cytosol | - | - | -
Hydrolysis of HisGlu | H2O + Histidyl-Glutamate => glutamate + histidine | cytosol | - | - | -
Hydrolysis of HisGluGln | 2 H2O + Histidyl-Glutamyl-Glutamine => glutamate + glutamine + histidine | cytosol | - | - | -
Hydrolysis of HisGlyLys | 2 H2O + Histidyl-Glycyl-Lysine => glycine + histidine + lysine | cytosol | - | - | -
Hydrolysis of HisHisLys | 2 H2O + Histidyl-Histidyl-Lysine => 2 histidine + lysine | cytosol | - | - | -
Hydrolysis of HisLysAla | 2 H2O + Histidyl-Lysyl-Alanine => alanine + histidine + lysine | cytosol | - | - | -
Hydrolysis of HisLysGlu | 2 H2O + Histidyl-Lysyl-Glutamate => glutamate + histidine + lysine | cytosol | - | - | -
Hydrolysis of HisLysIle | 2 H2O + Histidyl-Lysyl-Isoleucine => histidine + isoleucine + lysine | cytosol | - | - | -
Hydrolysis of HisLysThr | 2 H2O + Histidyl-Lysyl-Threonine => histidine + lysine + threonine | cytosol | - | - | -
Hydrolysis of HisLysVal | 2 H2O + Histidyl-Lysyl-Valine => histidine + lysine + valine | cytosol | - | - | -
Hydrolysis of HisMet | H2O + Histidyl-Methionine => histidine + methionine | cytosol | - | - | -
Hydrolysis of HisMetGln | 2 H2O + Histidyl-Methionyl-Glutamine => glutamine + histidine + methionine | cytosol | - | - | -
Hydrolysis of HisPheArg | 2 H2O + Histidyl-Phenylalanyl-Arginine => arginine + histidine + phenylalanine | cytosol | - | - | -
Hydrolysis of HisProLys | 2 H2O + Histidyl-Prolyl-Lysine => histidine + lysine + proline | cytosol | - | - | -
Hydrolysis of HisTrpHis | 2 H2O + Histidyl-Tryptophanyl-Histidine => 2 histidine + tryptophan | cytosol | - | - | -
Hydrolysis of IleArgIle | 2 H2O + Isoleucyl-Arginyl-Isoleucine => arginine + 2 isoleucine | cytosol | - | - | -
Hydrolysis of IleAsnHis | 2 H2O + Isoleucyl-Asparaginyl-Histidine => asparagine + histidine + isoleucine | cytosol | - | - | -
Hydrolysis of IleAsp | H2O + Isolecyl-Aspartate => aspartate + isoleucine | cytosol | - | - | -
Hydrolysis of IleGlnGlu | 2 H2O + Isolecyl-Glutaminyl-Glutamate => glutamate + glutamine + isoleucine | cytosol | - | - | -
Hydrolysis of IleGlyArg | 2 H2O + Isolecyl-Glycyl-Arginine => arginine + glycine + isoleucine | cytosol | - | - | -
Hydrolysis of IleProLys | 2 H2O + Isolecyl-Prolyl-Lysine => isoleucine + lysine + proline | cytosol | - | - | -
Hydrolysis of IleSerArg | 2 H2O + Isolecyl-Seryl-Arginine => arginine + isoleucine + serine | cytosol | - | - | -
Hydrolysis of IleTrpTyr | 2 H2O + Isolecyl-Tryptophanyl-Tyrosine => isoleucine + tryptophan + tyrosine | cytosol | - | - | -
Hydrolysis of LeuAlaArg | 2 H2O + Leucyl-Alanyl-Arginine => alanine + arginine + leucine | cytosol | - | - | -
Hydrolysis of LeuAsnAsp | 2 H2O + Leucyl-Asparaginyl-Aspartate => asparagine + aspartate + leucine | cytosol | - | - | -
Hydrolysis of LeuAspLys | 2 H2O + Leucyl-Aspartyl-Lysine => aspartate + leucine + lysine | cytosol | - | - | -
Hydrolysis of LeuLeuTrp | 2 H2O + Leucyl-Leucyl-Tryptophan => 2 leucine + tryptophan | cytosol | - | - | -
Hydrolysis of LeuPro | H2O + Leucyl-Proline => leucine + proline | cytosol | - | - | -
Hydrolysis of LeuProArg | 2 H2O + Leucyl-Prolyl-Arginine => arginine + leucine + proline | cytosol | - | - | -
Hydrolysis of LeuSerTrp | 2 H2O + Leucyl-Seryl-Tryptophan => leucine + serine + tryptophan | cytosol | - | - | -
Hydrolysis of LeuTrp | H2O + Leucyl-Tryptophan => leucine + tryptophan | cytosol | - | - | -
Hydrolysis of LeuTrpArg | 2 H2O + Leucyl-Tryptophanyl-Arginine => arginine + leucine + tryptophan | cytosol | - | - | -
Hydrolysis of LeuTyrTyr | 2 H2O + Leucyl-Tyrosyl-Tyrosine => leucine + 2 tyrosine | cytosol | - | - | -
Hydrolysis of LeuVal | H2O + Leucyl-Valine => leucine + valine | cytosol | - | - | -
Hydrolysis of LysArgLeu | 2 H2O + Lysyl-Arginyl-Leucine => arginine + leucine + lysine | cytosol | - | - | -
Hydrolysis of LysCysHis | 2 H2O + Lysyl-Cysteinyl-Histidine => cysteine + histidine + lysine | cytosol | - | - | -
Hydrolysis of LysGlnPhe | 2 H2O + Lysyl-Glutaminyl-Phenylalanine => glutamine + lysine + phenylalanine | cytosol | - | - | -
Hydrolysis of LysGluGlu | 2 H2O + Lysyl-Glutamyl-Glutamate => 2 glutamate + lysine | cytosol | - | - | -
Hydrolysis of LysLysLys | 2 H2O + Lysyl-Lysyl-Lysine => 3 lysine | cytosol | - | - | -
Hydrolysis of LysPheIle | 2 H2O + Lysyl-Phenylalanyl-Isoleucine => isoleucine + lysine + phenylalanine | cytosol | - | - | -
Hydrolysis of LysTrpArg | 2 H2O + Lysyl-Tryptophanyl-Arginine => arginine + lysine + tryptophan | cytosol | - | - | -
Hydrolysis of LysTyrIle | 2 H2O + Lysyl-Tyrosyl-Isoleucine => isoleucine + lysine + tyrosine | cytosol | - | - | -
Hydrolysis of LysValPhe | 2 H2O + Lysyl-Valyl-Phenylalanine => lysine + phenylalanine + valine | cytosol | - | - | -
Hydrolysis of LysValTrp | 2 H2O + Lysyl-Valyl-Tryptophan => lysine + tryptophan + valine | cytosol | - | - | -
Hydrolysis of MetArgLeu | 2 H2O + Methionyl-Arginyl-Leucine => arginine + leucine + methionine | cytosol | - | - | -
Hydrolysis of MetAsnTyr | 2 H2O + Methionyl-Asparaginyl-Tyrosine => asparagine + methionine + tyrosine | cytosol | - | - | -
Hydrolysis of MetGlnTyr | 2 H2O + Methionyl-Glutaminyl-Tyrosine => glutamine + methionine + tyrosine | cytosol | - | - | -
Hydrolysis of MetGlyArg | 2 H2O + Methionyl-Glycyl-Arginine => arginine + glycine + methionine | cytosol | - | - | -
Hydrolysis of MetHisLys | 2 H2O + Methionyl-Histidyl-Lysine => histidine + lysine + methionine | cytosol | - | - | -
Hydrolysis of MetMetIle | 2 H2O + Methionyl-Methionyl-Isoleucine => isoleucine + 2 methionine | cytosol | - | - | -
Hydrolysis of MetPheArg | 2 H2O + Methionyl-Phenylalanyl-Arginine => arginine + methionine + phenylalanine | cytosol | - | - | -
Hydrolysis of MetTrpPhe | 2 H2O + Methionyl-Tryptophanyl-Phenylalanine => methionine + phenylalanine + tryptophan | cytosol | - | - | -
Hydrolysis of PheAsnMet | 2 H2O + Phenylalanyl-Asparaginyl-Methionine => asparagine + methionine + phenylalanine | cytosol | - | - | -
Hydrolysis of PheAsp | H2O + Phenylalanyl-Aspartate => aspartate + phenylalanine | cytosol | - | - | -
Hydrolysis of PheGlnPhe | 2 H2O + Phenylalanyl-Glutaminyl-Phenylalanine => glutamine + 2 phenylalanine | cytosol | - | - | -
Hydrolysis of PheLeu | H2O + Phenylalanyl-Leucine => leucine + phenylalanine | cytosol | - | - | -
Hydrolysis of PheLeuAsp | 2 H2O + Phenylalanyl-Leucyl-Aspartate => aspartate + leucine + phenylalanine | cytosol | - | - | -
Hydrolysis of PheLeuHis | 2 H2O + Phenylalanyl-Leucyl-Histidine => histidine + leucine + phenylalanine | cytosol | - | - | -
Hydrolysis of PheLysAla | 2 H2O + Phenylalanyl-Lysyl-Alanine => alanine + lysine + phenylalanine | cytosol | - | - | -
Hydrolysis of PheLysPro | 2 H2O + Phenylalanyl-Lysyl-Proline => lysine + phenylalanine + proline | cytosol | - | - | -
Hydrolysis of PhePhe | H2O + Phenylalanyl-Phenylalanine => 2 phenylalanine | cytosol | - | - | -
Hydrolysis of PhePheAsn | 2 H2O + Phenylalanyl-Phenylalaninyl-Asparagine => asparagine + 2 phenylalanine | cytosol | - | - | -
Hydrolysis of PhePheThr | 2 H2O + Phenylalanyl-Phenylalaninyl-Threonine => 2 phenylalanine + threonine | cytosol | - | - | -
Hydrolysis of PheProArg | 2 H2O + Phenylalanyl-Prolyl-Arginine => arginine + phenylalanine + proline | cytosol | - | - | -
Hydrolysis of PheSerTrp | 2 H2O + Phenylalanyl-Seryl-Tryptophan => phenylalanine + serine + tryptophan | cytosol | - | - | -
Hydrolysis of PheThrLys | 2 H2O + Phenylalanyl-Threonyl-Lysine => lysine + phenylalanine + threonine | cytosol | - | - | -
Hydrolysis of PheTrpLeu | 2 H2O + Phenylalanyl-Tryptophanyl-Leucine => leucine + phenylalanine + tryptophan | cytosol | - | - | -
Hydrolysis of PheTyr | H2O + Phenylalanyl-Tyrosine => phenylalanine + tyrosine | cytosol | - | - | -
Hydrolysis of PheTyrGln | 2 H2O + Phenylalanyl-Tyrosinyl-Glutamine => glutamine + phenylalanine + tyrosine | cytosol | - | - | -
Hydrolysis of PheTyrLys | 2 H2O + Phenylalanyl-Tyrosinyl-Lysine => lysine + phenylalanine + tyrosine | cytosol | - | - | -
Hydrolysis of ProArgAsp | 2 H2O + Prolyl-Arginyl-Aspartate => arginine + aspartate + proline | cytosol | - | - | -
Hydrolysis of ProArgCys | 2 H2O + Prolyl-Arginyl-Cysteine => arginine + cysteine + proline | cytosol | - | - | -
Hydrolysis of ProAsnCys | 2 H2O + Prolyl-Asparaginyl-Cysteine => asparagine + cysteine + proline | cytosol | - | - | -
Hydrolysis of ProCys | H2O + Prolyl-Cysteine => cysteine + proline | cytosol | - | - | -
Hydrolysis of ProGlnPro | 2 H2O + Prolyl-Glutaminyl-Proline => glutamine + 2 proline | cytosol | - | - | -
Hydrolysis of ProGluLys | 2 H2O + Prolyl-Glutamatsyl-Lysine => glutamate + lysine + proline | cytosol | - | - | -
Hydrolysis of ProHis | H2O + Prolyl-Histidine => histidine + proline | cytosol | - | - | -
Hydrolysis of ProHisTyr | 2 H2O + Prolyl-Histidyl-Tyrosine => histidine + proline + tyrosine | cytosol | - | - | -
Hydrolysis of ProLeuArg | 2 H2O + Prolyl-Leucyl-Arginine => arginine + leucine + proline | cytosol | - | - | -
Hydrolysis of ProLysPro | 2 H2O + Prolyl-Lysyl-Proline => lysine + 2 proline | cytosol | - | - | -
Hydrolysis of ProPhe | H2O + Prolyl-Phenylalanine => phenylalanine + proline | cytosol | - | - | -
Hydrolysis of ProProArg | 2 H2O + Prolyl-Prolyl-Arginine => arginine + 2 proline | cytosol | - | - | -
Hydrolysis of ProProPro | 2 H2O + Prolyl-Prolyl-Proline => 3 proline | cytosol | - | - | -
Hydrolysis of ProTrpLys | 2 H2O + Prolyl-Tryptophanyl-Lysine => lysine + proline + tryptophan | cytosol | - | - | -
Hydrolysis of ProTrpThr | 2 H2O + Prolyl-Tryptophanyl-Threonine => proline + threonine + tryptophan | cytosol | - | - | -
Hydrolysis of ProValGln | 2 H2O + Prolyl-Valyl-Glutamine => glutamine + proline + valine | cytosol | - | - | -
Hydrolysis of SerArgAla | 2 H2O + Seryl-Arginyl-Alanine => alanine + arginine + serine | cytosol | - | - | -
Hydrolysis of SerArgTrp | 2 H2O + Seryl-Arginyl-Tryptophan => arginine + serine + tryptophan | cytosol | - | - | -
Hydrolysis of SerCysArg | 2 H2O + Seryl-Cysteinyl-Arginine => arginine + cysteine + serine | cytosol | - | - | -
Hydrolysis of SerGlyGlu | 2 H2O + Seryl-Glycyl-Glutamate => glutamate + glycine + serine | cytosol | - | - | -
Hydrolysis of SerLysHis | 2 H2O + Seryl-Lysyl-Histidine => histidine + lysine + serine | cytosol | - | - | -
Hydrolysis of SerPheLys | 2 H2O + Seryl-Phenylalanyl-Lysine => lysine + phenylalanine + serine | cytosol | - | - | -
Hydrolysis of SerTrpHis | 2 H2O + Seryl-Tryptophanyl-Histidine => histidine + serine + tryptophan | cytosol | - | - | -
Hydrolysis of ThrArgTyr | 2 H2O + Threonyl-Arginyl-Tyrosine => arginine + threonine + tyrosine | cytosol | - | - | -
Hydrolysis of ThrAsnTyr | 2 H2O + Threonyl-Asparaginyl-Tyrosine => asparagine + threonine + tyrosine | cytosol | - | - | -
Hydrolysis of ThrGlnGlu | 2 H2O + Threonyl-Glutaminyl-Glutamate => glutamate + glutamine + threonine | cytosol | - | - | -
Hydrolysis of ThrGlnTyr | 2 H2O + Threonyl-Glutaminyl-Tyrosine => glutamine + threonine + tyrosine | cytosol | - | - | -
Hydrolysis of ThrHisHis | 2 H2O + Threonyl-Histidinyl-Histidine => 2 histidine + threonine | cytosol | - | - | -
Hydrolysis of ThrIleArg | 2 H2O + Threonyl-Isoleucyl-Arginine => arginine + isoleucine + threonine | cytosol | - | - | -
Hydrolysis of ThrMetArg | 2 H2O + Threonyl-Methionyl-Arginine => arginine + methionine + threonine | cytosol | - | - | -
Hydrolysis of ThrPheArg | 2 H2O + Threonyl-Phenylalanyl-Arginine => arginine + phenylalanine + threonine | cytosol | - | - | -
Hydrolysis of ThrSerArg | 2 H2O + Threonyl-Seryl-Arginine => arginine + serine + threonine | cytosol | - | - | -
Hydrolysis of ThrThrArg | 2 H2O + Threonyl-Threonyl-Arginine => arginine + 2 threonine | cytosol | - | - | -
Hydrolysis of ThrTyrMet | 2 H2O + Threonyl-Tyrosyl-Methionine => methionine + threonine + tyrosine | cytosol | - | - | -
Hydrolysis of TrpAlaPro | 2 H2O + Tryptophanyl-Alanyl-Proline => alanine + proline + tryptophan | cytosol | - | - | -
Hydrolysis of TrpArgAla | 2 H2O + Tryptophanyl-Arginyl-Alanine => alanine + arginine + tryptophan | cytosol | - | - | -
Hydrolysis of TrpAspAsp | 2 H2O + Tryptophanyl-Aspartyl-Aspartate => 2 aspartate + tryptophan | cytosol | - | - | -
Hydrolysis of TrpGlnGln | 2 H2O + Tryptophanyl-Glutaminyl-Glutamine => 2 glutamine + tryptophan | cytosol | - | - | -
Hydrolysis of TrpGluGly | 2 H2O + Tryptophanyl-Glutamyl-Glycine => glutamate + glycine + tryptophan | cytosol | - | - | -
Hydrolysis of TrpGluLeu | 2 H2O + Tryptophanyl-Glutamyl-Leucine => glutamate + leucine + tryptophan | cytosol | - | - | -
Hydrolysis of TrpGluPro | 2 H2O + Tryptophanyl-Glutamyl-Proline => glutamate + proline + tryptophan | cytosol | - | - | -
Hydrolysis of TrpGluTyr | 2 H2O + Tryptophanyl-Glutamyl-Tyrosine => glutamate + tryptophan + tyrosine | cytosol | - | - | -
Hydrolysis of TrpGlyVal | 2 H2O + Tryptophanyl-Glycyl-Valine => glycine + tryptophan + valine | cytosol | - | - | -
Hydrolysis of TrpHisMet | 2 H2O + Tryptophanyl-Histidyl-Methionine => histidine + methionine + tryptophan | cytosol | - | - | -
Hydrolysis of TrpIleLys | 2 H2O + Tryptophanyl-Isoleucyl-Lysine => isoleucine + lysine + tryptophan | cytosol | - | - | -
Hydrolysis of TrpIleTrp | 2 H2O + Tryptophanyl-Isoleucyl-Tryptophan => isoleucine + 2 tryptophan | cytosol | - | - | -
Hydrolysis of TrpLeuVal | 2 H2O + Tryptophanyl-Leucyl-Valine => leucine + tryptophan + valine | cytosol | - | - | -
Hydrolysis of TrpLys | H2O + Tryptophanyl-Lysine => lysine + tryptophan | cytosol | - | - | -
Hydrolysis of TrpMetArg | 2 H2O + Tryptophanyl-Methionyl-Arginine => arginine + methionine + tryptophan | cytosol | - | - | -
Hydrolysis of TrpMetVal | 2 H2O + Tryptophanyl-Methionyl-Valine => methionine + tryptophan + valine | cytosol | - | - | -
Hydrolysis of TrpPhe | H2O + Tryptophanyl-Phenylalanine => phenylalanine + tryptophan | cytosol | - | - | -
Hydrolysis of TrpProLeu | 2 H2O + Tryptophanyl-Prolyl-Leucine => leucine + proline + tryptophan | cytosol | - | - | -
Hydrolysis of TrpProVal | 2 H2O + Tryptophanyl-Prolyl-Valine => proline + tryptophan + valine | cytosol | - | - | -
Hydrolysis of TrpSerTyr | 2 H2O + Tryptophanyl-Seryl-Tyrosine => serine + tryptophan + tyrosine | cytosol | - | - | -
Hydrolysis of TrpThrGlu | 2 H2O + Tryptophanyl-Threonyl-Glutamate => glutamate + threonine + tryptophan | cytosol | - | - | -
Hydrolysis of TrpThrIle | 2 H2O + Tryptophanyl-Threonyl-Isoleucine => isoleucine + threonine + tryptophan | cytosol | - | - | -
Hydrolysis of TrpThrTyr | 2 H2O + Tryptophanyl-Threonyl-Tyrosine => threonine + tryptophan + tyrosine | cytosol | - | - | -
Hydrolysis of TrpTyrGln | 2 H2O + Tryptophanyl-Tyrosyl-Glutamine => glutamine + tryptophan + tyrosine | cytosol | - | - | -
Hydrolysis of TrpTyrTyr | 2 H2O + Tryptophanyl-Tyrosyl-Tyrosine => tryptophan + 2 tyrosine | cytosol | - | - | -
Hydrolysis of TrpValAsp | 2 H2O + Tryptophanyl-Valyl-Aspartate => aspartate + tryptophan + valine | cytosol | - | - | -
Hydrolysis of TyrAla | H2O + Tyrosyl-Alanine => alanine + tyrosine | cytosol | - | - | -
Hydrolysis of TyrAlaPhe | 2 H2O + Tyrosyl-Alaninyl-Phenylalanine => alanine + phenylalanine + tyrosine | cytosol | - | - | -
Hydrolysis of TyrArgGlu | 2 H2O + Tyrosyl-Arginyl-Glutamate => arginine + glutamate + tyrosine | cytosol | - | - | -
Hydrolysis of TyrArgSer | 2 H2O + Tyrosyl-Arginyl-Serine => arginine + serine + tyrosine | cytosol | - | - | -
Hydrolysis of TyrAspArg | 2 H2O + Tyrosyl-Aspartyl-Arginine => arginine + aspartate + tyrosine | cytosol | - | - | -
Hydrolysis of TyrCysGly | 2 H2O + Tyrosyl-Cysteinyl-Glycine => cysteine + glycine + tyrosine | cytosol | - | - | -
Hydrolysis of TyrCysThr | 2 H2O + Tyrosyl-Cysteinyl-Threonine => cysteine + threonine + tyrosine | cytosol | - | - | -
Hydrolysis of TyrGlu | H2O + Tyrosyl-Glutamate => glutamate + tyrosine | cytosol | - | - | -
Hydrolysis of TyrLeuArg | 2 H2O + Tyrosyl-Leucyl-Arginine => arginine + leucine + tyrosine | cytosol | - | - | -
Hydrolysis of TyrPheTyr | 2 H2O + Tyrosyl-Phenylalanyl-Tyrosine => phenylalanine + 2 tyrosine | cytosol | - | - | -
Hydrolysis of TyrThr | H2O + Tyrosyl-Threonine => threonine + tyrosine | cytosol | - | - | -
Hydrolysis of TyrTrpPhe | 2 H2O + Tyrosyl-Tryptophanyl-Phenylalanine => phenylalanine + tryptophan + tyrosine | cytosol | - | - | -
Hydrolysis of TyrTyr | H2O + Tyrosyl-Tyrosine => 2 tyrosine | cytosol | - | - | -
Hydrolysis of TyrValMet | 2 H2O + Tyrosyl-Valyl-Methionine => methionine + tyrosine + valine | cytosol | - | - | -
Hydrolysis of ValArgGly | 2 H2O + Valyl-Arginyl-Glycine => arginine + glycine + valine | cytosol | - | - | -
Hydrolysis of ValHisAsn | 2 H2O + Valyl-Histidyl-Asparagine => asparagine + histidine + valine | cytosol | - | - | -
Hydrolysis of ValLeuPhe | 2 H2O + Valyl-Leucyl-Phenylalanine => leucine + phenylalanine + valine | cytosol | - | - | -
Hydrolysis of ValLysTyr | 2 H2O + Valyl-Lysyl-Tyrosine => lysine + tyrosine + valine | cytosol | - | - | -
Hydrolysis of ValPheArg | 2 H2O + Valyl-Phenylalanyl-Arginine => arginine + phenylalanine + valine | cytosol | - | - | -
Hydrolysis of ValProTrp | 2 H2O + Valyl-Prolyl-Tryptophan => proline + tryptophan + valine | cytosol | - | - | -
Hydrolysis of ValSerArg | 2 H2O + Valyl-Seryl-Arginine => arginine + serine + valine | cytosol | - | - | -
Hydrolysis of ValTrpPhe | 2 H2O + Valyl-Tryptophanyl-Phenylalanine => phenylalanine + tryptophan + valine | cytosol | - | - | -
Hydrolysis of ValTrpVal | 2 H2O + Valyl-Tryptophanyl-Valine => tryptophan + 2 valine | cytosol | - | - | -
Hydrolysis of ValVal | H2O + Valyl-Valine => 2 valine | cytosol | - | - | -
Hydrolysis of TrpGlyAsp | 2 H2O + Tryptophanyl-Glycyl-Aspartate => aspartate + glycine + tryptophan | cytosol | - | - | -
Hydrolysis of Glycylleucine | H2O + Glycylleucine => glycine + leucine | cytosol | 3.4.13.- | DPEP1 or CNDP2 | 4074331, 964683
Hydrolysis of Glycylphenylalanine | H2O + Glycyl-Phenylalanine => glycine + phenylalanine | cytosol | - | - | -
Hydrolysis of Prolylglycine | H2O + Glycylproline => glycine + proline | cytosol | 3.4.13.9 | PEPD | 14580160, 2317925, 18340504, 5817414

Genes: CNDP2, CNDP1, TPP1, LAP3, PEPD, DPEP1

Subsystem: Peptide metabolism